One subsystem of AGORA2 Escherichia coli P02997067 6, a genome-scale metabolic model of Escherichia coli P02997067 6, version 2.01: 3 reactions and 1 gene.

- H2O + 1D-myo-inositol 1-phosphate(2-) -> myo-inositol + phosphate in the cytosol. Myo-Inositol 1-Phosphatase (EC 3.1.3.25), encoded by ECP029970676_RS17390.
- H2O + 1D-myo-inositol 3-phosphate(2-) -> myo-inositol + phosphate in the cytosol. Myo-Inositol 3-Phosphatase (EC 3.1.3.25), encoded by ECP029970676_RS17390.
- H2O + 1D-myo-inositol 4-phosphate(2-) -> myo-inositol + phosphate in the cytosol. Myo-Inositol 4-Phosphatase (EC 3.1.3.25), encoded by ECP029970676_RS17390.

Subsystem: Inositol phosphate metabolism